Hyphomicrobium-nitrativorans (paromita98/RECONSTRUCTION-OF-GENOME-SCALE-METABOLIC-MODEL): pyruvate fermentation to acetone
Organism: Hyphomicrobium nitrativorans
5 reactions and 4 genes.

1. Acetyl-CoA:acetyl-CoA C-acetyltransferase, EC 2.3.1.9
   2 Acetyl-CoA <=> CoA + Acetoacetyl-CoA  (cytosol)
   Genes: NC_022997_1_2401796_2400630 or NC_022997_1_627319_626147 or NC_022997_1_964539_965708

2. butanoyl-CoA:acetyl-CoA C-butanoyltransferase, EC 2.3.1.9, 2.3.1.16
   Acetyl-CoA + Butyryl-CoA <=> CoA + 3-Oxohexanoyl-CoA  (cytosol)
   Genes: NC_022997_1_2401796_2400543

3. pyruvate ferredoxin oxidoreductase, EC 1.2.7.1, 1.2.7.2
   CO2 + H+ + Acetyl-CoA + 2 Reducedferredoxin <=> Pyruvate + CoA + 2 Oxidizedferredoxin  (cytosol)

4. PDH2, EC 1.2.7.1, 1.2.7.2
   Pyruvate + 2 H+ + CoA + FMN => CO2 + Acetyl-CoA + FMNH2  (cytosol)

5. 2-oxobutanoate:ferredoxin 2-oxidoreductase (CoA-propionylating), EC 1.2.7.1, 1.2.7.2
   CoA + 2-Oxobutyrate + 2 Oxidizedferredoxin => CO2 + H+ + Propionyl-CoA + 2 Reducedferredoxin  (cytosol)